Path2Models BMID000000141612: Benzoate degradation
Organism: Sulfolobus solfataricus (strain ATCC 35092 / DSM 1617 / JCM 11322 / P2)
9 reactions and 20 genes.
The model assigns no subsystems; reactions are grouped by the KEGG pathway of their KEGG reaction, so a group may be only a fragment of its pathway. Arrows are two-way because the pipeline did not curate directions.

1. Acetyl-CoA:acetyl-CoA C-acetyltransferase (MNXR341_i), EC 2.3.1.16, 2.3.1.9
   CoA + acetoacetyl-CoA(4-) ⇌ 2 acetyl-CoA(4-)  (intracellular)
   Genes: SSO_RS10050 [SSO2061] or SSO_RS10055 [SSO2062] or SSO_RS11560 [SSO2377] or SSO_RS12130 [SSO2496] or SSO_RS12740 [SSO2625] or SSO_RS13945 [SSO2874]

2. Succinyl-CoA:acetyl-CoA C-acyltransferase (MNXR209_i), EC 2.3.1.-, 2.3.1.16, 2.3.1.174
   CoA + 3-oxoadipyl-CoA(5-) ⇌ acetyl-CoA(4-) + succinyl-CoA(5-)  (intracellular)
   Genes: SSO_RS02680 [SSO0534] or SSO_RS13070 [SSO2697]

3. 3-oxoadipate:NAD+ oxidoreductase (MNXR15218_i), EC 1.3.1.32
   H(+) + NADH(2-) + maleylacetate ⇌ 3-oxoadipate + NAD(+)  (intracellular)
   Genes: SSO_RS12105 [SSO2490]

4. 3-oxoadipate:NADP+ oxidoreductase (MNXR7242_i), EC 1.3.1.32
   H(+) + maleylacetate + NADPH ⇌ NADP(+) + 3-oxoadipate  (intracellular)
   Genes: SSO_RS12105 [SSO2490] or MetaCyc_GCH2_2312_MONOMER

5. (S)-3-Hydroxybutanoyl-CoA:NADP+ oxidoreductase (MNXR5688_i), EC 1.1.1.157, 1.1.1.35
   H(+) + acetoacetyl-CoA(4-) + NADPH ⇌ (S)-3-hydroxybutanoyl-CoA(4-) + NADP(+)  (intracellular)
   Genes: SSO_RS13935 [SSO2871] or SSO_RS14555 [SSO2996] or SSO_RS12200 [SSO2514]

6. (S)-3-Hydroxybutanoyl-CoA hydro-lyase (MNXR1863_i), EC 4.2.1.-, 4.2.1.116, 4.2.1.17, 4.2.1.55
   H2O + crotonoyl-CoA(4-) ⇌ (S)-3-hydroxybutanoyl-CoA(4-)  (intracellular)
   Genes: SSO_RS12200 [SSO2514] or MetaCyc_GCH2_2331_MONOMER

7. 4-Carboxymuconolactone carboxy-lyase (MNXR228_i), EC 4.1.1.44
   H(+) + 2-(carboxylatomethyl)-5-oxo-2,5-dihydro-2-furoate(2-) ⇌ CO(2) + 5-oxo-4,5-dihydro-2-furylacetate  (intracellular)
   Genes: SSO_RS14005 [SSO2884] or MetaCyc_GCH2_2677_MONOMER

8. Catechol:oxygen 2,3-oxidoreductase (decyclizing) (MNXR55134_i), EC 1.13.11.2
   H(+) + 2-Hydroxymuconate semialdehyde ⇌ H(+) + catechol + dioxygen  (intracellular)
   Genes: SSO_RS06025 [SSO1223] or hpaD [SSO2054] or MetaCyc_GCH2_1155_MONOMER or MetaCyc_GCH2_1924_MONOMER

9. 2,3-dihydroxybenzenesulfonate 2,3-dioxygenase (MNXR60518_i), EC 1.13.11.2
   H2O + 2,3-dihydroxybenzenesulfonate + dioxygen ⇌ 2 H(+) + (3E)-2-oxohex-3-enedioate + HSO(3)(-)  (intracellular)
   Genes: SSO_RS06025 [SSO1223] or hpaD [SSO2054] or MetaCyc_GCH2_1155_MONOMER or MetaCyc_GCH2_1924_MONOMER